Brevundimonas-naejangsanensis (paromita98/RECONSTRUCTION-OF-GENOME-SCALE-METABOLIC-MODEL): resorcinol degradation
Organism: Brevundimonas naejangsanensis
3 reactions and 4 genes.

1. 3-oxoadipate:NAD+ oxidoreductase (rxn02141_c0), EC 1.3.1.32
   H+ + NADH + Maleylacetate -> NAD + 3-Oxoadipate  (cytosol)
   Genes: NZ_CP032707_1_1326563_1327969 or NZ_CP032707_1_153547_152096 or NZ_CP032707_1_1634255_1632834 or NZ_CP032707_1_2027115_2025856
   KEGG R02988; MetaNetX MNXR107871

2. 3-oxoadipate:NADP+ oxidoreductase (rxn02142_c0), EC 1.3.1.32
   H+ + NADPH + Maleylacetate -> NADP + 3-Oxoadipate  (cytosol)
   Genes: NZ_CP032707_1_1326563_1327969 or NZ_CP032707_1_153547_152096 or NZ_CP032707_1_1634255_1632834 or NZ_CP032707_1_2027115_2025856
   KEGG R02989; MetaNetX MNXR107872

3. maleylacetate reductase (rxn16086_c0), EC 1.3.1.32
   H+ + NADH + 5-Methylmaleylacetate -> NAD + 2-Methyl-3-oxoadipate  (cytosol)
   Genes: NZ_CP032707_1_1326563_1327969 or NZ_CP032707_1_153547_152096 or NZ_CP032707_1_1634255_1632834 or NZ_CP032707_1_2027115_2025856

Genes: NZ_CP032707_1_1326563_1327969, NZ_CP032707_1_153547_152096, NZ_CP032707_1_1634255_1632834, NZ_CP032707_1_2027115_2025856